Model Exported from COBRA Toolbox (hongzhonglu/yeast_GEM_multi_omics_analysis): Fatty acid degradation
Organism: Saccharomyces cerevisiae S288C
37 reactions and 2 genes.

1. acetyl-CoA C-acetyltransferase
   2 acetyl-CoA <-> acetoacetyl-CoA + CoA  (cytoplasm)
   Genes: ERG10 [YPL028W]

2. 2-enoyl-CoA hydratase (3-hydroxydecanoyl-CoA)
   H2O + trans-dec-2-enoyl-CoA -> (R)-3-hydroxydecanoyl-CoA  (cytoplasm)
   Genes: FOX2 [YKR009C]

3. 3-hydroxyacyl-CoA dehydrogenase (3-oxodecanoyl-CoA)
   (R)-3-hydroxydecanoyl-CoA + NAD -> 3-oxodecanoyl-CoA + H+ + NADH  (cytoplasm)
   Genes: FOX2 [YKR009C]

4. 2-enoyl-CoA hydratase (3-hydroxydodecanoyl-CoA)
   H2O + trans-dodec-2-enoyl-CoA -> (R)-3-hydroxylauroyl-CoA  (cytoplasm)
   Genes: FOX2 [YKR009C]

5. 3-hydroxyacyl-CoA dehydrogenase (3-oxododecanoyl-CoA)
   (R)-3-hydroxylauroyl-CoA + NAD -> 3-oxolauroyl-CoA + H+ + NADH  (cytoplasm)
   Genes: FOX2 [YKR009C]

6. 2-enoyl-CoA hydratase (3-hydroxytetradecanoyl-CoA)
   H2O + trans-tetradec-2-enoyl-CoA -> (S)-3-hydroxytetradecanoyl-CoA  (cytoplasm)
   Genes: FOX2 [YKR009C]

7. 3-hydroxyacyl-CoA dehydrogenase (3-oxotetradecanoyl-CoA)
   (S)-3-hydroxytetradecanoyl-CoA + NAD -> 3-oxotetradecanoyl-CoA + H+ + NADH  (cytoplasm)
   Genes: FOX2 [YKR009C]

8. 2-enoyl-CoA hydratase (3-hydroxyhexadecanoyl-CoA)
   H2O + hexadec-2-enoyl-CoA -> (S)-3-hydroxypalmitoyl-CoA  (cytoplasm)
   Genes: FOX2 [YKR009C]

9. 3-hydroxyacyl-CoA dehydrogenase (3-oxohexadecanoyl-CoA)
   (S)-3-hydroxypalmitoyl-CoA + NAD -> 3-oxopalmitoyl-CoA + H+ + NADH  (cytoplasm)
   Genes: FOX2 [YKR009C]

10. 2-enoyl-CoA hydratase (3-hydroxyoctadecanoyl-CoA)
   H2O + trans-octadec-2-enoyl-CoA -> 3-hydroxyoctadecanoyl-CoA  (cytoplasm)
   Genes: FOX2 [YKR009C]

11. 3-hydroxyacyl-CoA dehydrogenase (3-oxooctadecanoyl-CoA)
   3-hydroxyoctadecanoyl-CoA + NAD -> 3-oxooctadecanoyl-CoA + H+ + NADH  (cytoplasm)
   Genes: FOX2 [YKR009C]

12. 2-enoyl-CoA hydratase (3-hydroxyhexacosanoyl-CoA)
   H2O + trans-hexacos-2-enoyl-CoA -> (S)-3-hydroxyhexacosanoyl-CoA  (cytoplasm)
   Genes: FOX2 [YKR009C]

13. 3-hydroxyacyl-CoA dehydrogenase (3-oxohexacosanoyl-CoA)
   (S)-3-hydroxyhexacosanoyl-CoA + NAD -> 3-oxohexacosanoyl-CoA + H+ + NADH  (cytoplasm)
   Genes: FOX2 [YKR009C]

14. 2-enoyl-CoA hydratase (3-hydroxybutanoyl-CoA)
   H2O + but-2-enoyl-CoA -> 4 H+ + (R)-3-hydroxybutanoyl-CoA  (cytoplasm)
   Genes: FOX2 [YKR009C]
   Note: model.S(608,948) curated (PR #222)

15. 3-hydroxyacyl-CoA dehydrogenase (3-oxobutanoyl-CoA)
   NAD + (R)-3-hydroxybutanoyl-CoA -> H+ + NADH + acetoacetyl-CoA  (cytoplasm)
   Genes: FOX2 [YKR009C]

16. 2-enoyl-CoA hydratase (3-hydroxyhexanoyl-CoA)
   H2O + trans-hex-2-enoyl-CoA -> (R)-3-hydroxyhexanoyl-CoA  (cytoplasm)
   Genes: FOX2 [YKR009C]

17. 3-hydroxyacyl-CoA dehydrogenase (3-oxohexanoyl-CoA)
   NAD + (R)-3-hydroxyhexanoyl-CoA -> H+ + NADH + 3-oxohexanoyl-CoA  (cytoplasm)
   Genes: FOX2 [YKR009C]

18. 2-enoyl-CoA hydratase (3-hydroxyoctanoyl-CoA)
   4 H+ + H2O + trans-oct-2-enoyl-CoA -> (R)-3-hydroxyoctanoyl-CoA  (cytoplasm)
   Genes: FOX2 [YKR009C]
   Note: MetaNetX ID curated (PR #220) | model.S(608,950) curated (PR #222)

19. 3-hydroxyacyl-CoA dehydrogenase (3-oxooctanoyl-CoA)
   NAD + (R)-3-hydroxyoctanoyl-CoA -> H+ + NADH + 3-oxooctanoyl-CoA  (cytoplasm)
   Genes: FOX2 [YKR009C]

20. 2-enoyl-CoA hydratase (3-hydroxyicosanoyl-CoA)
   H2O + trans-icos-2-enoyl-CoA -> (R)-3-hydroxyicosanoyl-CoA  (cytoplasm)
   Genes: FOX2 [YKR009C]

21. 3-hydroxyacyl-CoA dehydrogenase (3-oxoicosanoyl-CoA)
   NAD + (R)-3-hydroxyicosanoyl-CoA -> H+ + NADH + 3-oxoicosanoyl-CoA  (cytoplasm)
   Genes: FOX2 [YKR009C]

22. 2-enoyl-CoA hydratase (3-hydroxydocosanoyl-CoA)
   H2O + trans-docos-2-enoyl-CoA -> (R)-3-hydroxydocosanoyl-CoA  (cytoplasm)
   Genes: FOX2 [YKR009C]

23. 3-hydroxyacyl-CoA dehydrogenase (3-oxodocosanoyl-CoA)
   NAD + (R)-3-hydroxydocosanoyl-CoA -> H+ + NADH + 3-oxodocosanoyl-CoA  (cytoplasm)
   Genes: FOX2 [YKR009C]

24. 2-enoyl-CoA hydratase (3-hydroxytetracosanoyl-CoA)
   H2O + trans-tetracos-2-enoyl-CoA -> (R)-3-hydroxytetracosanoyl-CoA  (cytoplasm)
   Genes: FOX2 [YKR009C]
   Note: MetaNetX ID curated (PR #220)

25. 3-hydroxyacyl-CoA dehydrogenase (3-oxotetracosanoyl-CoA)
   NAD + (R)-3-hydroxytetracosanoyl-CoA -> H+ + NADH + 3-oxotetracosanoyl-CoA  (cytoplasm)
   Genes: FOX2 [YKR009C]

26. 2-enoyl-CoA hydratase (3-hydroxy-cis-hexadec-9-enoyl-CoA)
   H2O + trans-2,cis-9-hexadecadienoyl-CoA -> (R)-3-hydroxy-cis-hexadec-9-enoyl-CoA  (cytoplasm)
   Genes: FOX2 [YKR009C]

27. 3-hydroxyacyl-CoA dehydrogenase (3-oxo-cis-hexadec-9-enoyl-CoA)
   NAD + (R)-3-hydroxy-cis-hexadec-9-enoyl-CoA -> H+ + NADH + 3-oxo-cis-hexadec-9-enoyl-CoA  (cytoplasm)
   Genes: FOX2 [YKR009C]

28. 2-enoyl-CoA hydratase (3-hydroxy-cis-tetradec-7-enoyl-CoA)
   H2O + trans-2,cis-7-tetradecadienoyl-CoA -> (R)-3-hydroxy-cis-tetradec-7-enoyl-CoA  (cytoplasm)
   Genes: FOX2 [YKR009C]

29. 3-hydroxyacyl-CoA dehydrogenase (3-oxo-cis-tetradec-7-enoyl-CoA)
   NAD + (R)-3-hydroxy-cis-tetradec-7-enoyl-CoA -> H+ + NADH + 3-oxo-cis-tetradec-7-enoyl-CoA  (cytoplasm)
   Genes: FOX2 [YKR009C]

30. 2-enoyl-CoA hydratase (3-hydroxy-cis-dodec-5-enoyl-CoA)
   H2O + trans-2,cis-5-dodecadienoyl-CoA -> (R)-3-hydroxy-cis-dodec-5-enoyl-CoA  (cytoplasm)
   Genes: FOX2 [YKR009C]

31. 3-hydroxyacyl-CoA dehydrogenase (3-oxo-cis-dodec-5-enoyl-CoA)
   NAD + (R)-3-hydroxy-cis-dodec-5-enoyl-CoA -> H+ + NADH + 3-oxo-cis-dodec-5-enoyl-CoA  (cytoplasm)
   Genes: FOX2 [YKR009C]

32. 2-enoyl-CoA hydratase (3-hydroxy-cis-octadec-9-enoyl-CoA)
   4 H+ + H2O + trans-2,cis-9-octadecadienoyl-CoA -> (R)-3-hydroxy-cis-octadec-9-enoyl-CoA  (cytoplasm)
   Genes: FOX2 [YKR009C]
   Note: model.S(608,957) curated (PR #222)

33. 3-hydroxyacyl-CoA dehydrogenase (3-oxo-cis-octadec-9-enoyl-CoA)
   NAD + (R)-3-hydroxy-cis-octadec-9-enoyl-CoA -> H+ + NADH + 3-oxo-cis-octadec-9-enoyl-CoA  (cytoplasm)
   Genes: FOX2 [YKR009C]

34. 2-enoyl-CoA hydratase (3-hydroxy-cis-hexadec-7-enoyl-CoA)
   H2O + trans-2,cis-7-hexadecadienoyl-CoA -> (R)-3-hydroxy-cis-hexadec-7-enoyl-CoA  (cytoplasm)
   Genes: FOX2 [YKR009C]

35. 3-hydroxyacyl-CoA dehydrogenase (3-oxo-cis-hexadec-7-enoyl-CoA)
   NAD + (R)-3-hydroxy-cis-hexadec-7-enoyl-CoA -> H+ + NADH + 3-oxo-cis-hexadec-7-enoyl-CoA  (cytoplasm)
   Genes: FOX2 [YKR009C]

36. 2-enoyl-CoA hydratase (3-hydroxy-cis-tetradec-5-enoyl-CoA)
   H2O + trans-2,cis-5-tetradecadienoyl-CoA -> (R)-3-hydroxy-cis-tetradec-5-enoyl-CoA  (cytoplasm)
   Genes: FOX2 [YKR009C]

37. 3-hydroxyacyl-CoA dehydrogenase (3-oxo-cis-tetradec-5-enoyl-CoA)
   NAD + (R)-3-hydroxy-cis-tetradec-5-enoyl-CoA -> H+ + NADH + 3-oxo-cis-tetradec-5-enoyl-CoA  (cytoplasm)
   Genes: FOX2 [YKR009C]